One subsystem of EMBL GEMs Paenibacillus ihumii AT5, a genome-scale metabolic model of Paenibacillus ihumii AT5: 18 reactions and 29 genes.
The model file names no subsystems; reactions are grouped by the subsystem or pathway that their identifiers have in BiGG, VMH, KEGG or MetaCyc, so a group may be only a fragment of its pathway.

reaction | equation | compartment | EC | gene rule | PMID
Calcium transport via ABC system | ATP [cytosol] + H2O [cytosol] + Calcium [extracellular space] => ADP [cytosol] + Calcium [cytosol] + H+ [cytosol] + Phosphate [cytosol] | several | 3.6.3.8 | WP_055109332.1 | -
Glycerol-3-phosphate dehydrogenase (ubiquinone-8) | Glycerol 3-phosphate + Ubiquinone-8 => Dihydroxyacetone phosphate + Ubiquinol-8 | cytosol | - | WP_055106399.1 | -
L-Lactate dehydrogenase (ubiquinone) | L-Lactate + Ubiquinone-8 => Pyruvate + Ubiquinol-8 | cytosol | 1.1.2.3 | WP_055108075.1 and WP_055108076.1 and WP_083485204.1 | -
NADH dehydrogenase (ubiquinone-8 ) | H+ + NADH + Ubiquinone-8 => NAD+ + Ubiquinol-8 | cytosol | - | WP_055109324.1 | -
NADPH Quinone Reductase (Ubiquinone-8) | H+ + NADPH + Ubiquinone-8 => NADP+ + Ubiquinol-8 | cytosol | - | WP_055107099.1 | -
NAD transhydrogenase | NAD+ + NADPH => NADH + NADP+ | cytosol | 1.6.1.3 | WP_055106546.1 | -
Nitrate reductase (Ubiquinol-8) | 2 H+ [cytosol] + Nitrate [cytosol] + Ubiquinol-8 [cytosol] => H2O [cytosol] + Nitrite [cytosol] + Ubiquinone-8 [cytosol] + 2 H+ [extracellular space] | several | - | WP_055105710.1 and WP_055105711.1 and WP_055105712.1 and WP_055105957.1 | -
Nitrite Reductase (NADH) | 5 H+ + 3 NADH + Nitrite => 2 H2O + 3 NAD+ + Ammonium | cytosol | 1.7.1.4 | WP_083484766.1 or (WP_055107645.1 and WP_055110062.1) | -
QRr | H+ + NADPH + Ubiquinone => NADP+ + Ubiquinol | cytosol | - | WP_055107099.1 | -
Succinate dehyrdogenase | FADH2 + Ubiquinone-8 => FAD + Ubiquinol-8 | cytosol | - | WP_055105832.1 and WP_055105833.1 and WP_055105974.1 | -
Thioredoxin reductase (NADPH) | H+ + NADPH + Oxidized thioredoxin => NADP+ + Reduced thioredoxin | cytosol | 1.8.1.9 | WP_036623451.1 or WP_055105252.1 or WP_055105481.1 or WP_055105856.1 or WP_055105870.1 or WP_055106285.1 or WP_055107087.1 or WP_055108315.1 or WP_055108684.1 or WP_055109557.1 or (WP_055105252.1 and WP_055105844.1) or (WP_055105481.1 and WP_055105870.1) | -
Dimethyl sulfoxide reductase (Demethylmenaquinol 8) | 2-Demethylmenaquinol 8 [cytosol] + Dimethyl sulfoxide [extracellular space] => 2-Demethylmenaquinone 8 [cytosol] + Dimethyl sulfide [extracellular space] + H2O [extracellular space] | several | - | - | -
Glycerol-3-phosphate dehydrogenase (demethylmenaquinone-8) | 2-Demethylmenaquinone 8 + Glycerol 3-phosphate => 2-Demethylmenaquinol 8 + Dihydroxyacetone phosphate | cytosol | 1.1.99.5 | WP_055106399.1 | -
NADH dehydrogenase (demethylmenaquinone-8 & 0 protons) | 2-Demethylmenaquinone 8 + H+ + NADH => 2-Demethylmenaquinol 8 + NAD+ | cytosol | - | WP_055109324.1 | -
Glycerol-3-phosphate dehydrogenase (menaquinone-8) | Glycerol 3-phosphate + Menaquinone 8 => Dihydroxyacetone phosphate + Menaquinol 8 | cytosol | - | WP_055106399.1 | -
Nitrate reductase (Menaquinol-8) | 2 H+ [cytosol] + Menaquinol 8 [cytosol] + Nitrate [cytosol] => H2O [cytosol] + Menaquinone 8 [cytosol] + Nitrite [cytosol] + 2 H+ [extracellular space] | several | - | WP_055105710.1 and WP_055105711.1 and WP_055105712.1 and WP_055105957.1 | -
L-Lactate dehydrogenase (menaquinone) | L-Lactate + Menaquinone 8 => Menaquinol 8 + Pyruvate | cytosol | 1.1.2.3 | WP_055108075.1 and WP_055108076.1 and WP_083485204.1 | -
NADH dehydrogenase (menaquinone-8 & 0 protons) | H+ + Menaquinone 8 + NADH => Menaquinol 8 + NAD+ | cytosol | - | WP_055109324.1 | -

Genes: WP_055109332.1, WP_055106399.1, WP_055108075.1, WP_055108076.1, WP_083485204.1, WP_055109324.1, WP_055107099.1, WP_055106546.1, WP_055105710.1, WP_055105711.1, WP_055105712.1, WP_055105957.1, WP_083484766.1, WP_055107645.1, WP_055110062.1, WP_055105832.1, WP_055105833.1, WP_055105974.1, WP_036623451.1, WP_055105252.1, WP_055105481.1, WP_055105856.1, WP_055105870.1, WP_055106285.1, WP_055107087.1, WP_055108315.1, WP_055108684.1, WP_055109557.1, WP_055105844.1

Subsystem: Oxidative Phosphorylation